Sulfur Metabolism (SMP0442351)

Organism: Bacteroides timonensis AP1
Category: Metabolite Pathway / Metabolic
Propagated by homology from SMP0000939

Summary
The sulfur metabolism pathway starts in three possible ways. The first is the uptake of sulfate through an active transport reaction via a sulfate transport system containing an ATP-binding protein which hydrolyses ATP. Sulfate is converted by the sulfate adenylyltransferase enzymatic complex to adenosine phosphosulfate through the addition of adenine from a molecule of ATP, along with one phosphate group. Adenosine phosphosulfate is further converted to phoaphoadenosine phosphosulfate through an ATP hydrolysis and dehydrogenation reaction by the adenylyl-sulfate kinase. Phoaphoadenosine phosphosulfate is finally dehydrogenated and converted to sulfite by phosphoadenosine phosphosulfate reductase. This reaction requires magnesium, and adenosine 3',5'-diphosphate is the bi-product. A thioredoxin is also oxidized. Sulfite can also be produced from the dehydrogenation of cyanide along with the conversion of thiosulfate to thiocyanate by the thiosulfate sulfurtransferase enzymatic complex. Sulfite next undergoes a series of reactions that lead to the production of pyruvic acid, which is a precursor for pathways such as gluconeogenesis. The first reaction in this series is the conversion of sulfite to hydrogen sulfide through hygrogenation and the deoxygenation of sulfite to form a water molecule. The reaction is catalyzed by the sulfite reductase [NADPH] flavoprotein alpha and beta components. Siroheme, 4Fe-4S, flavin mononucleotide, and FAD function as cofactors or prosthetic groups. Hydrogen sulfide next undergoes dehydrogenation in a reversible reaction to form L-Cysteine and acetic acid, via the cysteine synthase complex and the coenzyme pyridoxal 5'-phosphate. L-Cysteine is dehydrogenated and converted to 2-aminoacrylic acid (a bronsted acid) and hydrogen sulfide(which may be reused) by a larger enzymatic complex composed of cysteine synthase A/B, protein malY, cystathionine-β-lyase, and tryptophanase, along with the coenzyme pyridoxal 5'-phosphate. 2-aminoacrylic acid isomerizes to 2-iminopropanoate, which along with a water molecule and a hydrogen ion is lastly converted to pyruvic acid and ammonium in a spontaneous fashion. The second possible initial starting point for sulfur metabolism is the import of taurine(an alternate sulfur source) into the cytoplasm via the taurine ABC transporter complex. Taurine, oxoglutaric acid, and oxygen are converted to sulfite by the alpha-ketoglutarate-dependent taurine dioxygenase. Carbon dioxide, succinic acid, and aminoacetaldehyde are bi-products of this reaction. Sulfite next enters pyruvic acid synthesis as already described. The third variant of sulfur metabolism starts with the import of an alkyl sulfate into the cytoplasm via an aliphatic sulfonate ABC transporter complex which hydrolyses ATP. The alkyl sulfate is dehydrogenated and along with oxygen is converted to sulfite and an aldehyde by the FMNH2-dependent alkanesulfonate monooxygenase enzyme. Water and flavin mononucleotide(which is used in a subsequent reaction as a prosthetic group) are also produced. Sulfite is next converted to pyruvic acid by the process already described.